Pathway: Propanoate metabolism - Psychrobacter sp. P2G3
KEGG pathway pspg00640
Organism: Psychrobacter sp. P2G3 (Prokaryotes > Bacteria > other Gammaproteobacteria > Psychrobacter)
The steps and any description are KEGG's general ones. This genome's genes are matched to them by orthology.
Class: Metabolism > Carbohydrate metabolism

Methylcitrate cycle (module M00982, complete in this genome)
(1) Oxaloacetate + Propanoyl-CoA <=> 2-Methylcitrate. 2-Methylcitrate + CoA <=> Propanoyl-CoA + Oxaloacetate + H2O (R00931, EC 2.3.3.5). Catalysed by 2-methylcitrate synthase: AK823_07210.
(2) 2-Methylcitrate => 2-Methyl-trans-aconitate. 2-Methylcitrate <=> 2-Methyl-trans-aconitate + H2O (R11263, EC 4.2.1.117). Catalysed by 2-methylcitrate dehydratase (2-methyl-trans-aconitate forming): AK823_07205.
(3) 2-Methyl-trans-aconitate <=> (Z)-But-2-ene-1,2,3-tricarboxylate (R11264, EC 5.3.3.-). Catalysed by 2-methylaconitate isomerase: AK823_07190.
- Alternative to steps 2-3: 2-Methylcitrate => (Z)-But-2-ene-1,2,3-tricarboxylate. 2-Methylcitrate <=> (Z)-But-2-ene-1,2,3-tricarboxylate + H2O (R04424, EC 4.2.1.79). Catalysed by 2-methylcitrate dehydratase: prpD (AK823_07170).
(4) (Z)-But-2-ene-1,2,3-tricarboxylate <=> (2S,3R)-3-Hydroxybutane-1,2,3-tricarboxylate. (2S,3R)-3-Hydroxybutane-1,2,3-tricarboxylate <=> (Z)-But-2-ene-1,2,3-tricarboxylate + H2O (R04425, EC 4.2.1.99). Catalysed by aconitate hydratase 2 / 2-methylisocitrate dehydratase: AK823_09330; aconitate hydratase A / 2-methylisocitrate dehydratase: acnA (AK823_13045).
(5) (2S,3R)-3-Hydroxybutane-1,2,3-tricarboxylate <=> Succinate. (2S,3R)-3-Hydroxybutane-1,2,3-tricarboxylate <=> Pyruvate + Succinate (R00409, EC 4.1.3.30). Catalysed by isocitrate/methylisocitrate lyase: AK823_09680; methylisocitrate lyase: prpB (AK823_07215).
(6) Succinate => Fumarate. Quinone + Succinate <=> Hydroquinone + Fumarate (R02164, EC 1.3.5.1). Catalysed by succinate dehydrogenase flavoprotein subunit: AK823_00605; succinate dehydrogenase iron-sulfur subunit: sdhB (AK823_00610); succinate dehydrogenase cytochrome b subunit: AK823_00595; succinate dehydrogenase membrane anchor subunit: AK823_00600.
(7) Fumarate => (S)-Malate. (S)-Malate <=> Fumarate + H2O (R01082, EC 4.2.1.2). Catalysed by fumarate hydratase, class II: AK823_09855.
(8) (S)-Malate => Oxaloacetate. (S)-Malate + NAD+ <=> Oxaloacetate + NADH + H+ (R00342, EC 1.1.1.37). Catalysed by malate dehydrogenase: AK823_11235.

Dimethylsulfoniopropionate (DMSP) degradation, cleavage pathway, DMSP => acetyl-CoA (module M00991, partly present)
(1) S,S-Dimethyl-beta-propiothetin => Dimethyl sulfide + 3-Hydroxypropanoate. Reaction R13452. No gene is listed for this step.
(2) 3-Hydroxypropanoate <=> 3-Oxopropanoate (R13457). Catalysed by 3-hydroxypropionate dehydrogenase: AK823_07000.
(3) 3-Oxopropanoate => Acetyl-CoA. 3-Oxopropanoate + CoA + NAD+ <=> Acetyl-CoA + CO2 + NADH + H+ (R00705, EC 1.2.1.18, 1.2.1.27). Catalysed by malonate-semialdehyde dehydrogenase (acetylating) / methylmalonate-semialdehyde dehydrogenase: AK823_05735, AK823_06995. Alternatively: 3-Oxopropanoate + CoA + NADP+ <=> Acetyl-CoA + CO2 + NADPH + H+ (R00706, EC 1.2.1.18). Catalysed by malonate-semialdehyde dehydrogenase (acetylating) / methylmalonate-semialdehyde dehydrogenase: AK823_05735, AK823_06995.

Further reactions
- Propenoyl-CoA <=> 3-Hydroxypropionyl-CoA. 3-Hydroxypropionyl-CoA <=> Propenoyl-CoA + H2O (R03045, EC 4.2.1.17). Catalysed by enoyl-CoA hydratase: AK823_06820; 3-hydroxyacyl-CoA dehydrogenase / enoyl-CoA hydratase / 3-hydroxybutyryl-CoA epimerase: AK823_06760; 3-hydroxyacyl-CoA dehydrogenase / enoyl-CoA hydratase / 3-hydroxybutyryl-CoA epimerase / enoyl-CoA isomerase: fadB (AK823_12215).
- Propanoyl-CoA <=> Propionyladenylate. Propionyladenylate + CoA <=> AMP + Propanoyl-CoA (R00926, EC 6.2.1.1, 6.2.1.17). Catalysed by acetyl-CoA synthetase: AK823_01220, AK823_04510; propionyl-CoA synthetase: prpE (AK823_05730).
- Propionyladenylate <=> Propanoate. ATP + Propanoate <=> Diphosphate + Propionyladenylate (R01354, EC 6.2.1.1, 6.2.1.17). Catalysed by acetyl-CoA synthetase: AK823_01220, AK823_04510; propionyl-CoA synthetase: prpE.
- Propanoyl phosphate <=> Propanoyl-CoA. Propanoyl-CoA + Orthophosphate <=> Propanoyl phosphate + CoA (R00921, EC 2.3.1.8). Catalysed by phosphate acetyltransferase: AK823_01310.
- Enzyme N6-(dihydrolipoyl)lysine => Enzyme N6-(lipoyl)lysine. Enzyme N6-(dihydrolipoyl)lysine + NAD+ <=> Enzyme N6-(lipoyl)lysine + NADH + H+ (R07618, EC 1.8.1.4). Catalysed by dihydrolipoyl dehydrogenase: AK823_00625, AK823_09220.
- Propanoate <=> Propanoyl phosphate. ATP + Propanoate <=> ADP + Propanoyl phosphate (R01353, EC 2.7.2.1). Catalysed by acetate kinase: AK823_01315.
- Propenoyl-CoA => Propanoyl-CoA. Propanoyl-CoA + NADP+ <=> Propenoyl-CoA + NADPH + H+ (R00919, EC 1.3.1.-). Catalysed by acrylyl-CoA reductase (NADPH): AK823_00095.
- beta-Alanine <=> 3-Oxopropanoate. beta-Alanine + 2-Oxoglutarate <=> 3-Oxopropanoate + L-Glutamate (R00908, EC 2.6.1.19). Catalysed by 4-aminobutyrate aminotransferase / (S)-3-amino-2-methylpropionate transaminase / 5-aminovalerate transaminase: AK823_04395.
- Acetyl-CoA => Malonyl-CoA. ATP + Acetyl-CoA + HCO3- <=> ADP + Orthophosphate + Malonyl-CoA (R00742, EC 6.4.1.2). Catalysed by acetyl-CoA carboxylase, biotin carboxylase subunit: AK823_05515, AK823_06395; acetyl-CoA carboxylase carboxyl transferase subunit alpha: AK823_01015; acetyl-CoA carboxylase carboxyl transferase subunit beta: AK823_02810; acetyl-CoA carboxylase biotin carboxyl carrier protein: AK823_05510, AK823_05540, AK823_06400.
- (S)-Methylmalonate semialdehyde => Propanoyl-CoA. (S)-Methylmalonate semialdehyde + CoA + NAD+ <=> Propanoyl-CoA + CO2 + NADH + H+ (R00935, EC 1.2.1.27). Catalysed by malonate-semialdehyde dehydrogenase (acetylating) / methylmalonate-semialdehyde dehydrogenase: AK823_05735, AK823_06995.
- Succinate <=> Succinyl-CoA. ATP + Succinate + CoA <=> ADP + Orthophosphate + Succinyl-CoA (R00405, EC 6.2.1.5). Catalysed by succinyl-CoA synthetase alpha subunit: AK823_00635; succinyl-CoA synthetase beta subunit: sucC (AK823_00630).
- Methylglyoxal => Hydroxyacetone. Methylglyoxal + NADPH + H+ <=> Hydroxyacetone + NADP+ (R02528, EC 1.1.1.-). Catalysed by NADP-dependent alcohol dehydrogenase: AK823_05670.

Compounds on the reference map, across all species
Acetyl-CoA; Succinate; Thiamin diphosphate; Malonyl-CoA; Succinyl-CoA; beta-Alanine; Propanoyl-CoA; 2-Oxobutanoate; Glycerone phosphate; Propanoate; (S)-Lactate; 3-Oxopropanoate; (S)-Lactaldehyde; Propanal; Acrylic acid; Methylglyoxal; Propane-1,2-diol; (S)-Methylmalonyl-CoA; Propynoate; Lactoyl-CoA; Propenoyl-CoA; 3-Hydroxypropanoate; (R)-Methylmalonyl-CoA; Methylmalonate; 2-Methylcitrate; beta-Alanyl-CoA; Propanoyl phosphate; (Z)-But-2-ene-1,2,3-tricarboxylate; (2S,3R)-3-Hydroxybutane-1,2,3-tricarboxylate; Hydroxyacetone; 3-Hydroxypropionyl-CoA; Propane-1-ol; Propionyladenylate; 2-Hydroxybutanoic acid; 3-Oxopropionyl-CoA; (S)-Methylmalonate semialdehyde; Enzyme N6-(lipoyl)lysine; Enzyme N6-(dihydrolipoyl)lysine; 2-(alpha-Hydroxypropyl)thiamine diphosphate; Enzyme N6-(S-propyldihydrolipoyl)lysine; 2-Methyl-trans-aconitate

Modules complete in this genome
- Dimethylsulfoniopropionate (DMSP) degradation, cleavage pathway, DMSP => propionyl-CoA (M00993)
- Methylcitrate cycle (M00982)

Related pathways
- Glycolysis / Gluconeogenesis; Citrate cycle (TCA cycle); Glycine, serine and threonine metabolism; Cysteine and methionine metabolism; Valine, leucine and isoleucine degradation; beta-Alanine metabolism; Pyruvate metabolism; C5-Branched dibasic acid metabolism; Pantothenate and CoA biosynthesis
